A KEGG organism pathway
Organism: Chlamydia pecorum P787 (Prokaryotes > Bacteria > Chlamydiota > Chlamydia)
Genes are placed on KEGG's reference pathway by orthology. The organism may not use every step.

Genes
CPE3_0483: amino acid permease family protein [K20265]
ribD (CPE3_0855): riboflavin biosynthesis protein [K11752; EC 3.5.4.26, 1.1.1.193]
CPE3_0574: oligopeptide binding protein [K15580]
CPE3_0575: oligopeptide binding protein [K15580]
CPE3_0578: peptide ABC transporter, permease protein [K15581]
CPE3_0579: peptide ABC transporter, permease protein [K15582]
CPE3_0581: peptide ABC transporter, ATP-binding protein [K15583]
CPE3_0580: peptide ABC transporter, ATP-binding protein [K10823]
CPE3_0145: oligopeptide ABC transporter [K02035]
CPE3_0576: peptide ABC transporter, periplasmic binding protein [K02035]
CPE3_0577: peptide ABC transporter, periplasmic binding protein [K02035]
oppB (CPE3_0146): oligopeptide permease [K02033]
oppC (CPE3_0147): oligopeptide ABC transporter permease protein [K02034]
dppD (CPE3_0064): putative peptide ABC transport ATP-binding protein [K02031]
CPE3_0457: putative inner membrane protein [K03217]
secD_secF (CPE3_0183): bifunctional preprotein translocase subunit SecD/SecF [K12257]
secE (CPE3_0663): preprotein translocase, SecE subunit [K03073]
secG (CPE3_0309): preprotein translocase, SecG subunit [K03075]
secY (CPE3_0114): preprotein translocase subunit SecY [K03076]
yajC (CPE3_0840): preprotein translocase, YajC subunit [K03210]
secA (CPE3_0885): preprotein translocase, SecA subunit [K03070; EC 7.4.2.8]
ftsY (CPE3_0758): signal recognition particle-docking protein [K03110]
ffh (CPE3_0624): signal recognition particle protein [K03106; EC 3.6.5.4]

Name of this pathway: Quorum sensing - Chlamydia pecorum P787
KEGG pathway cpec02024
Class: Cellular Processes > Cellular community - prokaryotes
